Flavonoid, isoflavonoid, and polyphenol metabolism in Helicobacter pylori Hp H 36
Subsystem of AGORA2 Helicobacter pylori Hp H 36, a genome-scale metabolic model of Helicobacter pylori Hp H 36, version 2.01. It holds 13 reactions and 9 genes.
Reactions are grouped by the subsystem they have in other AGORA2 strains.

1. Gamma-Coniceine reductase (GCNCNR)
   gamma-Coniceine + Nicotinamide adenine dinucleotide phosphate - reduced <=> Coniine + Nicotinamide adenine dinucleotide phosphate  (cytoplasm)
   Genes: WP_001169420.1

2. hydroxycinnamoyl-CoA:anthocyanidin 3,5-diglucoside 5-O-glucoside-6-O-hydroxycinnamoyltransferase (HCCOAHCLT)
   Caffeoyl-CoA + Pelargonidin 3,5-di-beta-D-glucoside <=> Coenzyme A + proton + Pelargonidin 3-glucoside 5-caffeoylglucoside  (cytoplasm)
   Genes: AYS58_RS04415

3. hydroxycinnamoyl-CoA:anthocyanidin 3,5-diglucoside 5-O-glucoside-6-O-hydroxycinnamoyltransferase (HCCOAHCMLT)
   Caffeoyl-CoA + Delphinidin 3,5-diglucoside <=> Coenzyme A + Delphinidin 3-glucoside 5-caffoyl-glucoside + proton  (cytoplasm)
   Genes: AYS58_RS04415

4. hydroxycinnamoyl-CoA:anthocyanidin 3,5-diglucoside 5-O-glucoside-6-O-hydroxycinnamoyltransferase (HCCOAHCT)
   4-coumaroyl-CoA(4-) + Pelargonidin 3,5-di-beta-D-glucoside <=> Pelargonidin 3-O-beta-D-glucoside 5-O-(6-coumaroyl-beta-D-glucoside) + Coenzyme A  (cytoplasm)
   Genes: AYS58_RS04415

5. hydroxycinnamoyl-CoA:anthocyanidin 3,5-diglucoside 5-O-glucoside-6-O-hydroxycinnamoyltransferase (HCLCOAHCT)
   4-coumaroyl-CoA(4-) + Delphinidin 3,5-diglucoside <=> Delphinidin 3-O-beta-D-glucoside 5-O-(6-coumaroyl-beta-D-glucoside) + Coenzyme A  (cytoplasm)
   Genes: AYS58_RS04415

6. hydroxycinnamoyl-CoA:anthocyanidin 3,5-diglucoside 5-O-glucoside-6-O-hydroxycinnamoyltransferase (HCMLCOAHCLT)
   Caffeoyl-CoA + Cyanin <=> Cyanidin 3-glucoside 5-caffeoylglucoside + Coenzyme A + proton  (cytoplasm)
   Genes: AYS58_RS04415

7. hydroxycinnamoyl-CoA:anthocyanidin 3,5-diglucoside 5-O-glucoside-6-O-hydroxycinnamoyltransferase (HCMLCOAHCT)
   4-coumaroyl-CoA(4-) + Cyanin <=> Cyanidin 3-O-beta-D-glucoside 5-O-(6-coumaroyl-beta-D-glucoside) + Coenzyme A  (cytoplasm)
   Genes: AYS58_RS04415

8. Malonyl-CoA:anthranilate N-malonyltransferase (MCOAMT)
   anthranilate + Malonyl-CoA <=> Coenzyme A + N-Malonylanthranilate  (cytoplasm)
   Genes: WP_000981197.1 or AYS58_RS04135

9. S-adenosyl-L-methionine:16-methoxy-2,3-dihydro-3-hydroxytabersonine N-methyltransferase (MDHHTMT)
   16-Methoxy-2,3-dihydro-3-hydroxytabersonine + S-Adenosyl-L-methionine <=> S-Adenosyl-L-homocysteine + Deacetoxyvindoline + proton  (cytoplasm)
   Genes: WP_000062724.1 or AYS58_RS02505

10. S-Adenosyl-L-methionine:5,7,4-trihydroxyflavone 4-O-methyltransferase (SMTHFMT)
   S-Adenosyl-L-methionine + Apigenin <=> Acacetin + S-Adenosyl-L-homocysteine + proton  (cytoplasm)
   Genes: AYS58_RS03255

11. (R)-mandelate:NAD+ 2-oxidoreductase (MNDLTOR)
   Nicotinamide adenine dinucleotide + (R)-Mandelate <=> Benzoylformate + proton + Nicotinamide adenine dinucleotide - reduced  (cytoplasm)
   Genes: WP_000860903.1 or AYS58_RS06420

12. (R)-(+)-Citronellal:NAD+ Oxidoreductase (RCTRNLOR)
   Water + Nicotinamide adenine dinucleotide + (R)-(+)-Citronellal <=> Citronellate + 2 proton + Nicotinamide adenine dinucleotide - reduced  (cytoplasm)
   Genes: WP_000860903.1 or AYS58_RS06420

13. (S)-(-)-Citronellal:NAD+ Oxidoreductase (SCTRNLOR)
   Water + Nicotinamide adenine dinucleotide + (S)-3,7-Dimethyloct-6-enal <=> Citronellate + 2 proton + Nicotinamide adenine dinucleotide - reduced  (cytoplasm)
   Genes: AYS58_RS06420 or WP_000860903.1

Genes: WP_001169420.1, AYS58_RS04415, WP_000981197.1, AYS58_RS04135, WP_000062724.1, AYS58_RS02505, WP_000860903.1, AYS58_RS06420, AYS58_RS03255